One subsystem of Path2Models BMID000000141789, a genome-scale metabolic model of Helicobacter pylori (strain HPAG1): 22 reactions and 27 genes.
The model assigns no subsystems; reactions are grouped by the KEGG pathway of their KEGG reaction, so a group may be only a fragment of its pathway. Arrows are two-way because the pipeline did not curate directions.

reaction | equation | compartment | EC | gene rule | PMID
CDP-diacylglycerol:L-serine 3-phosphatidyltransferase | H(+) + CMP + 3-sn-phosphatidyl-L-serine ⇌ a CDP-diacylglycerol + L-serine | intracellular | 2.7.8.8 | HPAG1_0376 or MetaCyc_GH1F_386_MONOMER | -
CTP:phosphatidate cytidyltransferase | H(+) + diphosphate(3-) + a CDP-diacylglycerol ⇌ H(+) + a 1,2-diacylglycerol-3-phosphate + CTP(3-) | intracellular | 2.7.7.41 | HPAG1_0216 or MetaCyc_GH1F_223_MONOMER | -
acyl-CoA:1-acyl-sn-glycerol-3-phosphate 2-O-acyltransferase | a 1,2-diacylglycerol-3-phosphate + CoA ⇌ 1-acyl-sn-glycerol 3-phosphate + acyl-CoA | intracellular | 2.3.1.51 | HPAG1_1295 or MetaCyc_GH1F_1329_MONOMER | -
acyl-CoA:sn-glycerol-3-phosphate 1-O-acyltransferase | CoA + 1-acyl-sn-glycerol 3-phosphate ⇌ acyl-CoA + sn-glycerol 3-phosphate(2-) | intracellular | 2.3.1.15 | HPAG1_0195 or HPAG1_1403 or MetaCyc_GH1F_202_MONOMER or MetaCyc_GH1F_1441_MONOMER | -
sn-Glycerol-3-phosphate:NAD+ 2-oxidoreductase | H(+) + NADH(2-) + glycerone phosphate ⇌ sn-glycerol 3-phosphate(2-) + NAD(+) | intracellular | 1.1.1.261, 1.1.1.8, 1.1.1.94 | HPAG1_0945 | -
sn-Glycerol-3-phosphate:NADP+ 2-oxidoreductase | H(+) + NADPH + glycerone phosphate ⇌ NADP(+) + sn-glycerol 3-phosphate(2-) | intracellular | 1.1.1.261, 1.1.1.94 | HPAG1_0945 or MetaCyc_GH1F_963_MONOMER | -
Phosphatidylglycerophosphate phosphohydrolase | H2O + 3-(3-sn-phosphatidyl)-sn-glycerol 1-phosphate ⇌ sn-glycerol 3-phosphate(2-) + phosphate | intracellular | 3.1.3.27 | HPAG1_0721 or MetaCyc_GH1F_731_MONOMER | -
CDP-diacylglycerol:sn-glycerol-3-phosphate 3-phosphatidyltransferase | H(+) + CMP + 3-(3-sn-phosphatidyl)-sn-glycerol 1-phosphate ⇌ a CDP-diacylglycerol + sn-glycerol 3-phosphate(2-) | intracellular | 2.7.8.5 | HPAG1_0430 or MetaCyc_GH1F_441_MONOMER | -
CDP-diacylglycerol phosphatidylhydrolase | H2O + a CDP-diacylglycerol ⇌ 2 H(+) + a 1,2-diacylglycerol-3-phosphate + CMP | intracellular | 3.6.1.26 | HPAG1_0854 or MetaCyc_GH1F_866_MONOMER | -
ATP:1,2-diacylglycerol 3-phosphotransferase | H(+) + a 1,2-diacylglycerol-3-phosphate + ADP ⇌ ATP + 1,2-diacyl-sn-glycerol | intracellular | 2.7.1.107 | HPAG1_0685 or MetaCyc_GH1F_695_MONOMER | -
1,2-diacyl-sn-glycerol 3-phosphate phosphohydrolase | 1,2-diacyl-sn-glycerol + phosphate ⇌ a 1,2-diacylglycerol-3-phosphate + H2O | intracellular | 3.1.3.4, 3.1.3.81 | HPAG1_0685 | -
CTP:1,2-diacyl-sn-glycerol 3-phosphotransferase | H(+) + a 1,2-diacylglycerol-3-phosphate + CDP ⇌ 1,2-diacyl-sn-glycerol + CTP(3-) | intracellular | 2.7.1.174 | HPAG1_0685 | -
Phosphatidylcholine cholinephosphohydrolase | H(+) + choline phosphate + 1,2-diacyl-sn-glycerol ⇌ a 1,2-diacyl-sn-glycero-3-phosphocholine + H2O | intracellular | 3.1.4.3 | - | -
Phosphatidylcholine 1-acylhydrolase | H(+) + 2-acylglycerophosphocholine + fatty acid anion ⇌ H(+) + a 1,2-diacyl-sn-glycero-3-phosphocholine + H2O | intracellular | 3.1.1.32 | HPAG1_0475 or MetaCyc_GH1F_487_MONOMER | -
Phosphatidylcholine 2-acylhydrolase | H(+) + fatty acid anion + 1-acylglycerophosphocholine ⇌ H(+) + a 1,2-diacyl-sn-glycero-3-phosphocholine + H2O | intracellular | 3.1.1.4 | HPAG1_0475 | -
Phosphatidylcholine phosphatidohydrolase | H(+) + a 1,2-diacylglycerol-3-phosphate + choline ⇌ a 1,2-diacyl-sn-glycero-3-phosphocholine + H2O | intracellular | 3.1.4.4 | MetaCyc_GH1F_191_MONOMER | -
L-1-phosphatidylethanolamine:L-serine phosphatidyltransferase | ethanolamine + 3-sn-phosphatidyl-L-serine ⇌ sn-glycero-3-phosphoethanolamine zwitterion + L-serine | intracellular | 2.7.8.29 | HPAG1_1304 | -
Phosphatidylethanolamine 2-acylhydrolase | H2O + sn-glycero-3-phosphoethanolamine zwitterion ⇌ H(+) + fatty acid anion + 1-acyl-sn-glycero-3-phosphoethanolamine | intracellular | 3.1.1.4 | HPAG1_0475 | -
Phosphatidylserine 1-acylhydrolase | H2O + 3-sn-phosphatidyl-L-serine ⇌ 2-acyl-sn-glycero-3-phosphoserine + fatty acid anion | intracellular | 3.1.1.32 | HPAG1_0475 | -
Phosphatidylethanolamine 1-acylhydrolase | H2O + sn-glycero-3-phosphoethanolamine zwitterion ⇌ H(+) + fatty acid anion + 2-acyl-sn-glycero-3-phosphoethanolamine | intracellular | 3.1.1.32 | HPAG1_0475 or MetaCyc_GH1F_487_MONOMER | -
Phsophatidyl-L-serine carboxy-lyase | H(+) + 3-sn-phosphatidyl-L-serine ⇌ CO(2) + sn-glycero-3-phosphoethanolamine zwitterion | intracellular | 4.1.1.65 | HPAG1_1304 or MetaCyc_GH1F_939_MONOMER or MetaCyc_GH1F_1338_MONOMER | -
Geranylgeranyl diphosphate:sn-glyceryl phosphate geranylgeranyltransferase | diphosphate(3-) + sn-3-O-(geranylgeranyl)glycerol 1-phosphate(2-) ⇌ sn-glycerol 1-phosphate(2-) + Geranylgeranyl diphosphate | intracellular | 2.5.1.41 | MetaCyc_GH1F_1341_MONOMER | -

Subsystem: Glycerophospholipid metabolism